# alpha-Linolenic acid metabolism - Helicobacter pylori F16
KEGG pathway hef00592
Organism: Helicobacter pylori F16 (Prokaryotes > Bacteria > Campylobacterota > Helicobacter)
The steps and any description are KEGG's general ones. This genome's genes are matched to them by orthology.
Class: Metabolism > Lipid metabolism

[Reactions]
* Phosphatidylcholine => (9Z,12Z,15Z)-Octadecatrienoic acid. Phosphatidylcholine + H2O <=> 1-Acyl-sn-glycero-3-phosphocholine + (9Z,12Z,15Z)-Octadecatrienoic acid (R07859, EC 3.1.1.4). Catalysed by phospholipase A1/A2: pldA (HPF16_0854).
* Phosphatidylcholine => (9Z,12Z,15Z)-Octadecatrienoic acid. Phosphatidylcholine + H2O <=> 2-Acyl-sn-glycero-3-phosphocholine + (9Z,12Z,15Z)-Octadecatrienoic acid (R07860, EC 3.1.1.32). Catalysed by phospholipase A1/A2: pldA.
